# Arginine biosynthesis - Ectopseudomonas mendocina NK-01
KEGG pathway pmk00220
Organism: Ectopseudomonas mendocina NK-01 (Prokaryotes > Bacteria > other Gammaproteobacteria > Ectopseudomonas)
Derived from the reference map by orthology, which does not show that the pathway is active here.
Class: Metabolism > Amino acid metabolism

[Ornithine biosynthesis, glutamate => ornithine (module M00028, complete in this genome)]
(1) L-Glutamate => N-Acetyl-L-glutamate. Acetyl-CoA + L-Glutamate <=> CoA + N-Acetyl-L-glutamate (R00259, EC 2.3.1.1). Catalysed by glutamate N-acetyltransferase / amino-acid N-acetyltransferase: MDS_1020; amino-acid N-acetyltransferase: MDS_0413.
(2) N-Acetyl-L-glutamate => N-Acetyl-L-glutamate 5-phosphate. ATP + N-Acetyl-L-glutamate <=> ADP + N-Acetyl-L-glutamate 5-phosphate (R02649, EC 2.7.2.8). Catalysed by acetylglutamate kinase: MDS_4710.
(3) N-Acetyl-L-glutamate 5-phosphate => N-Acetyl-L-glutamate 5-semialdehyde. N-Acetyl-L-glutamate 5-semialdehyde + Orthophosphate + NADP+ <=> N-Acetyl-L-glutamate 5-phosphate + NADPH + H+ (R03443, EC 1.2.1.38). Catalysed by N-acetyl-gamma-glutamyl-phosphate reductase: MDS_4317.
(4) N-Acetyl-L-glutamate 5-semialdehyde => N-Acetylornithine. N-Acetylornithine + 2-Oxoglutarate <=> N-Acetyl-L-glutamate 5-semialdehyde + L-Glutamate (R02283, EC 2.6.1.11). Catalysed by acetylornithine/N-succinyldiaminopimelate aminotransferase: MDS_1558, MDS_4385.
(5) N-Acetylornithine => L-Ornithine. N-Acetylornithine + H2O <=> Acetate + L-Ornithine (R00669, EC 3.5.1.16). Catalysed by acetylornithine deacetylase: MDS_0412. Alternatively: N-Acetylornithine + L-Glutamate <=> L-Ornithine + N-Acetyl-L-glutamate (R02282, EC 2.3.1.35). Catalysed by glutamate N-acetyltransferase / amino-acid N-acetyltransferase: MDS_1020.

[Arginine biosynthesis, ornithine => arginine (module M00844, complete in this genome)]
(1) Carbamoyl phosphate + L-Ornithine => L-Citrulline. Carbamoyl phosphate + L-Ornithine <=> Orthophosphate + L-Citrulline (R01398, EC 2.1.3.3). Catalysed by ornithine carbamoyltransferase: MDS_1159, MDS_3667.
(2) L-Citrulline + L-Aspartate => N-(L-Arginino)succinate. ATP + L-Citrulline + L-Aspartate <=> AMP + Diphosphate + N-(L-Arginino)succinate (R01954, EC 6.3.4.5). Catalysed by argininosuccinate synthase: MDS_1449.
(3) N-(L-Arginino)succinate => L-Arginine + Fumarate. N-(L-Arginino)succinate <=> Fumarate + L-Arginine (R01086, EC 4.3.2.1). Catalysed by argininosuccinate lyase: MDS_0336, MDS_1195.

[Ornithine-ammonia cycle (module M00978, partly present)]
(1) Ammonia => L-Glutamine. ATP + L-Glutamate + Ammonia <=> ADP + Orthophosphate + L-Glutamine (R00253, EC 6.3.1.2). Catalysed by glutamine synthetase: MDS_0400, MDS_0402, MDS_2072, MDS_4858, MDS_4695, MDS_0762, MDS_4465.
(2) L-Glutamine => Carbamoyl phosphate. 2 ATP + L-Glutamine + HCO3- + H2O <=> 2 ADP + Orthophosphate + L-Glutamate + Carbamoyl phosphate (R00575, EC 6.3.5.5). Catalysed by carbamoyl-phosphate synthase large subunit: MDS_3925; carbamoyl-phosphate synthase small subunit: MDS_3926.
(3) Carbamoyl phosphate => L-Citrulline. Reaction R01398 (MDS_1159, MDS_3667), as in step 1 of module M00844.
(4) L-Citrulline => N-(L-Arginino)succinate. Reaction R01954 (MDS_1449), as in step 2 of module M00844.
(5) N-(L-Arginino)succinate => L-Arginine. Reaction R01086 (MDS_0336, MDS_1195), as in step 3 of module M00844.
(6) L-Arginine => CO2 + Ammonia. Reaction R13308. No gene is listed for this step.

[Further reactions]
N-Acetyl-L-citrulline => L-Citrulline. N-Acetyl-L-citrulline + H2O <=> Acetate + L-Citrulline (R09107, EC 3.5.1.16). Catalysed by acetylornithine deacetylase: MDS_0412.
L-Glutamate <=> Ammonia. L-Glutamate + NAD+ + H2O <=> 2-Oxoglutarate + Ammonia + NADH + H+ (R00243, EC 1.4.1.2). Catalysed by glutamate dehydrogenase: MDS_3198.
Ammonia <=> Carbamoyl phosphate. ATP + Ammonia + HCO3- <=> ADP + Carbamoyl phosphate + H2O (R00150, EC 2.7.2.2). Catalysed by carbamate kinase: MDS_1158.
L-Glutamate <=> Ammonia. L-Glutamate + NADP+ + H2O <=> 2-Oxoglutarate + Ammonia + NADPH + H+ (R00248, EC 1.4.1.4). Catalysed by glutamate dehydrogenase (NADP+): MDS_3091.
L-Arginine <=> L-Citrulline. L-Arginine + H2O <=> L-Citrulline + Ammonia (R00552, EC 3.5.3.6). Catalysed by arginine deiminase: MDS_1160.
L-Glutamine => Ammonia. L-Glutamine + H2O <=> L-Glutamate + Ammonia (R00256, EC 3.5.1.2, 6.3.5.5). Catalysed by glutaminase: MDS_0155; carbamoyl-phosphate synthase large subunit: MDS_3925; carbamoyl-phosphate synthase small subunit: MDS_3926.
Urea <=> Urea-1-carboxylate. ATP + Urea + HCO3- <=> ADP + Orthophosphate + Urea-1-carboxylate (R00774, EC 6.3.4.6). Catalysed by urea/guanidine carboxylase: MDS_1390.
Urea-1-carboxylate => CO2. Urea-1-carboxylate + H2O <=> 2 CO2 + 2 Ammonia (R00005, EC 3.5.1.54). Catalysed by allophanate hydrolase: MDS_0789.
Urea => Ammonia + HCO3-. Urea + 2 H2O <=> HCO3- + 2 Ammonia (R13420, EC 3.5.1.5). Catalysed by urease subunit alpha: MDS_0778; urease subunit beta: MDS_0779; urease subunit gamma: MDS_0781.
2-Oxoglutarate => L-Glutamate. L-Alanine + 2-Oxoglutarate <=> Pyruvate + L-Glutamate (R00258, EC 2.6.1.2). Catalysed by alanine-synthesizing transaminase: MDS_2241.
2-Oxoglutarate => L-Glutamate. L-Aspartate + 2-Oxoglutarate <=> Oxaloacetate + L-Glutamate (R00355, EC 2.6.1.1). Catalysed by aspartate aminotransferase: MDS_3413.

[Modules complete in this genome]
Ornithine biosynthesis, glutamate => ornithine (M00028)
Arginine biosynthesis, ornithine => arginine (M00844)
